Exchange and demand reactions in Inquilinus limosus DSM 16000
Subsystem of EMBL GEMs Inquilinus limosus DSM 16000, a genome-scale metabolic model of Inquilinus limosus DSM 16000. It holds 215 reactions.

Boundary reactions, extracellular space, both ways: D-Glucose; H2O; 2',3'-Cyclic AMP; 2',3'-Cyclic CMP; 2',3'-Cyclic GMP; 2',3'-Cyclic UMP; H+; 2 Hydroxymethyl phenol; D-Glycerate 2-phosphate; 3,4-Dihydroxybenzoate; L-Leucine; 3'-AMP; 3'-cmp; 3'-GMP; 3 Hydroxyphenylacetic acid; 3-Oxoadipate; 3-Phospho-D-glycerate; 3'-UMP; 4-Hydroxybenzaldehyde; 4-Hydroxybenzoate; L-Alanine; 4-Hydroxy-L-threonine; Chloride; 5-Methylthio-D-ribose; Dextrin; L-Arabinose; Acetaldehyde; Acetate; Choline; N-Acetylneuraminate; Cis-Aconitate; Phosphate; Adenosine; Ammonium; Adenine; Agmatine; 2-Oxoglutarate; L-Malate; D-Alanyl-D-alanine; D-Alanine; L-Glutamine; Glycine; L-Serine; L-Threonine; L-Arginine; Cys-Gly; Maltose; Maltotriose; D Arabinose; Fe3+; L-Lysine; Ornithine; L-Aspartate; L-Phenylalanine; Arsenite; Arsenate; Potassium; L-Proline; Beta-Alanine; Cellobiose; Methanol; Butanol; Butanesulfonate; Butanesulfonate; Butyrate (n-C4:0); Benzaldehyde; Benzoate; Calcium; Choline sulfate; N,N'-diacetylchitobiose; Citrate; Magnesium; Mn2+; Co2+; Zinc; Succinate; Formate; Oxalate; CO2; Cu2+; Cu+; O2; L-Glutamate; Cytidine; Decanoate (n-C10:0); Dodecanoate (n-C12:0); Deoxyribose; D-Serine; 1-deoxy-D-xylulose; D-Galacturonate; Hexadecanoate (n-C16:0); Hexadecenoate (n-C16:1); Octadecanoate (n-C18:0); Octadecenoate (n-C18:1); Tetradecanoate (n-C14:0); Ethanolamine; Ethanesulfonate; Ethanesulfonate; Ethanol; H2; Fe2+; Enterochelin; Formamide; D-Fructose; Fumarate; Sn-Glycero-3-phosphocholine; Sn-Glycero-3-phospho-1-inositol; Glycerophosphoserine; D-Galactose; Beta D-Galactose; L-Galactonate; D-Galactonate; D Galactarate; D-Galactarate; Galactitol; D-Gluconate; D-Glucarate; D-Glucuronate; Glycerol 3-phosphate; Glycine betaine; Glycerol 2-phosphate; (R)-Glycerate; Glycerol; Guanosine; Guanine; Hydrogen sulfide; 3-hydroxycinnamic acid; Hexanesulfonate; L-Histidine; 4-Hydroxyphenylacetate; 3-(3-hydroxy-phenyl)propionate; Hypoxanthine; Taurine; Isobutyrate; Isocitrate; Indole 3 acetaldehyde; L-Idonate; L-Isoleucine; Myo-Inositol; Isethionic acid; Isethionate; KDO(2)-lipid IV(A); Alpha L Arabinan; Lactose; KDO(2)-lipid (A); L-Lactate; D-Malate; Maltoheptaose; Maltotetraose; Two linked disacharide pentapeptide murein units (uncrosslinked, middle of chain).
Boundary reactions, extracellular space, both ways: Two disacharide linked murein units, pentapeptide crosslinked tetrapeptide (A2pm->D-ala) (middle of chain); Three disacharide linked murein units (pentapeptide crosslinked tetrapeptide (A2pm->D-ala) tetrapeptide corsslinked tetrapeptide (A2pm->D-ala)) (middle of chain); Two disacharide linked murein units, tetrapeptide corsslinked tetrapeptide (A2pm->D-ala) (middle of chain); Three disacharide linked murein units (tetrapeptide crosslinked tetrapeptide (A2pm->D-ala) & tetrapeptide corsslinked tetrapeptide (A2pm->D-ala)) (middle of chain); Two linked disacharide pentapeptide and tetrapeptide murein units (uncrosslinked, middle of chain); Two linked disacharide tetrapeptide murein units (uncrosslinked, middle of chain); Two linked disacharide tetrapeptide and tripeptide murein units (uncrosslinked, middle of chain); Two linked disacharide pentapeptide and tripeptide murein units (uncrosslinked, middle of chain); Melibiose; L-Methionine; Molybdate; Methanesulfonate; NMN; Nitrite; N Ribosylnicotinamide C11H15N2O5; Nitrate; Nitric oxide; Uridine; Oxaloacetate; Undecaprenyl diphosphate galactose-rhamnose-mannose-abequose-acetyl; Octanoate (n-C8:0); Orotate; Phenylacetic acid; Phthiocerol dimycocerosate A (Mtb); Propionate (n-C3:0); L-Prolinylglycine; Psicoselysine; Putrescine; Pyridoxamine; Pyridoxine; Pyruvate; Sulfate; L-Valine; Raffinose; Ribitol; Spermidine; D-Ribose; Salmochelin-S4; Salicin; D-Sorbitol; Shikimate; Sulfite; Sulfur; Sulfoacetate; Sulfoacetate; D-tartrate; L-tartrate; Tetrathionate; Thiamin; Toluene; Trehalose; Thiosulfate; Tetradecenoate (n-C14:1); Xylotriose; D-Xylose; Xylobiose; L-Xylulose.
Boundary reactions, cytosol, leaves the system: 2-Octaprenyl-6-hydroxyphenol; P-Cresol; 4-Hydroxy-benzyl alcohol; 5'-deoxyribose; Bis-molybdopterin guanine dinucleotide; Heme O; Lipoate (protein bound); Siroheme.